One subsystem of AGORA2 Campylobacter coli LMG 23336, a genome-scale metabolic model of Campylobacter coli LMG 23336, version 2.01: 9 reactions and 12 genes.

reaction | equation | compartment | EC | gene rule | PMID
Carbamoyl-Phosphate Synthase (Glutamine-Hydrolysing) | 2 ATP + L-glutamine + Water + Bicarbonate => 2 ADP + Carbamoyl phosphate + L-glutamate + 2 proton + hydrogenphosphate | cytosol | 6.3.5.5 | 887303.3.1351_1.peg or 887303.3.391_4.peg | -
aspartate carbamoyltransferase | L-aspartate + Carbamoyl phosphate => N-Carbamoyl-L-aspartate + proton + hydrogenphosphate | cytosol | 2.1.3.2 | 887303.3.1128_5.peg | -
Dihydroorotase | (S)-dihydroorotate + Water <=> N-Carbamoyl-L-aspartate + proton | cytosol | 3.5.2.3 | 887303.3.1398_6.peg | -
CTP Synthase (Glutamine) | ATP + L-glutamine + Water + UTP => ADP + CTP + L-glutamate + 2 proton + hydrogenphosphate | cytosol | 6.3.4.2 | 887303.3.88_19.peg | -
dihydoorotic acid dehydrogenase (quinone8) | (S)-dihydroorotate + Ubiquinone-8 => Orotate + Ubiquinol-8 | cytosol | 1.3.5.2 | 887303.3.893_7.peg | -
Orotidine-5-phosphate pyrophosphate phosphoribosyltransferase | Orotate + 5-Phospho-alpha-D-ribose 1-diphosphate => Orotidine 5-phosphate + Diphosphate | cytosol | 2.4.2.10 | 887303.3.1097_13.peg | -
Orotidine-5-Phosphate Decarboxylase | proton + Orotidine 5-phosphate => Carbon dioxide + UMP | cytosol | 4.1.1.23 | 887303.3.148_14.peg | -
dihydroorotic acid (menaquinone-8) | (S)-dihydroorotate + Menaquinone 8 => Menaquinol 8 + Orotate | cytosol | 1.3.5.2 | 887303.3.893_7.peg | -
yUMP synthetase | alpha-D-Ribose 5-phosphate + uracil <=> Water + Pseudouridine 5-phosphate | cytosol | 4.2.1.70 | (CCO76_RS01980 and CCO76_RS02910) or (CCO76_RS05590 and unknown genes and WP_002829331.1 and unknown genes | -

Genes: 887303.3.1128_5.peg, 887303.3.1351_1.peg, 887303.3.391_4.peg, 887303.3.88_19.peg, 887303.3.893_7.peg, 887303.3.1398_6.peg, 887303.3.148_14.peg, 887303.3.1097_13.peg, CCO76_RS01980, CCO76_RS02910, CCO76_RS05590, WP_002829331.1

Subsystem: Pyrimidine synthesis